BU_carveme_hom (zimmmermann-kogadeeva-group/GEMsembler): Glycine and Serine Metabolism
Organism: an organism or community that the file does not name
12 reactions and 13 genes.
The model file names no subsystems; reactions are grouped by the subsystem or pathway that their identifiers have in BiGG, VMH, KEGG or MetaCyc, so a group may be only a fragment of its pathway.

1. 4-hydroxy-L-threonine aldolase
   4-Hydroxy-L-threonine <=> Glycolaldehyde + Glycine  (cytosol)

2. Alanine glyoxylate aminotransferase  irreversible, EC 2.6.1.44
   L-Alanine + Glyoxylate <=> Glycine + Pyruvate  (cytosol)
   Genes: WP_005829465.1
   Rhea 24248, 24249; KEGG R00369; MetaNetX MNXR95618

3. Glycine hydroxymethyltransferase, reversible, EC 2.1.2.1
   L-Serine + 5,6,7,8-Tetrahydrofolate <=> Glycine + H2O + 5,10-Methylenetetrahydrofolate  (cytosol)
   Genes: WP_005829088.1
   Rhea 15481, 15482; KEGG R00945; MetaNetX MNXR100142

4. Glycine C-acetyltransferase, EC 2.3.1.29, 2.3.1.37
   Acetyl-CoA + Glycine <=> L-2-Amino-3-oxobutanoate + CoA  (cytosol)
   Genes: WP_005827830.1 or WP_005831412.1
   Rhea 20736, 20737; KEGG R00371; MetaNetX MNXR100313

5. D-serine dehydrogenase
   NADP+ + D-Serine <=> 2-Aminomalonate semialdehyde + H+ + NADPH  (cytosol)
   Genes: WP_034525612.1
   Rhea 30107, 30108; MetaNetX MNXR97797

6. L-serine dehydrogenase, EC 1.1.1.276
   NADP+ + L-Serine <=> 2-Aminomalonate semialdehyde + H+ + NADPH  (cytosol)
   Genes: WP_034525612.1
   Rhea 21596, 21597; KEGG R06126; MetaNetX MNXR101242

7. Glycerate kinase, EC 2.7.1.165, 2.7.1.31
   ATP + (R)-Glycerate => D-Glycerate 2-phosphate + ADP + H+  (cytosol)
   Genes: WP_034525615.1
   Rhea 27377, 27378; KEGG R08572; MetaNetX MNXR100329

8. Phosphoglycerate dehydrogenase, EC 1.1.1.95
   3-Phospho-D-glycerate + NAD+ => 3-Phosphohydroxypyruvate + H+ + NADH  (cytosol)
   Genes: WP_005828107.1
   Rhea 12641, 12642; KEGG R01513; MetaNetX MNXR102527

9. Phosphoserine transaminase, EC 2.6.1.52
   3-Phosphohydroxypyruvate + L-Glutamate => 2-Oxoglutarate + O-Phospho-L-serine  (cytosol)
   Genes: WP_005828105.1
   Rhea 14329, 14330; KEGG R04173; MetaNetX MNXR103225

10. Phosphoserine phosphatase (L-serine), EC 3.1.3.3
   H2O + O-Phospho-L-serine => Phosphate + L-Serine  (cytosol)
   Genes: WP_005825474.1 or WP_005830086.1
   Rhea 21208, 21209; KEGG R00582; MetaNetX MNXR103260

11. L-serine deaminase, EC 4.3.1.15, 4.3.1.17, 4.3.1.19
   L-Serine => Ammonium + Pyruvate  (cytosol)
   Genes: WP_005827178.1 or WP_005831694.1
   Rhea 19169, 19170; KEGG R00220, R00223; MetaNetX MNXR104339

12. L-threonine dehydrogenase, EC 1.1.1.103
   NAD+ + L-Threonine => L-2-Amino-3-oxobutanoate + H+ + NADH  (cytosol)
   Genes: WP_005831407.1
   Rhea 13161, 13162; KEGG R01465; MetaNetX MNXR103402